# Riboflavin metabolism - Mucilaginibacter sp. 21P
KEGG pathway mug00740
Organism: Mucilaginibacter sp. 21P (Prokaryotes > Bacteria > Bacteroidota > Mucilaginibacter)
The steps and any description are KEGG's general ones. This genome's genes are matched to them by orthology.
Only part of this genome's gene assignments is listed here.
Class: Metabolism > Metabolism of cofactors and vitamins

[Reactions]
* 2,5-Diamino-6-(5-phospho-D-ribosylamino)pyrimidin-4(3H)-one => 5-Amino-6-(5'-phosphoribosylamino)uracil. 2,5-Diamino-6-(5-phospho-D-ribosylamino)pyrimidin-4(3H)-one + H2O <=> 5-Amino-6-(5'-phosphoribosylamino)uracil + Ammonia (R03459, EC 3.5.4.26). Catalysed by diaminohydroxyphosphoribosylaminopyrimidine deaminase / 5-amino-6-(5-phosphoribosylamino)uracil reductase: ribD (INP83_16410).
* 5-Amino-6-(5'-phosphoribosylamino)uracil => 5-Amino-6-(5'-phospho-D-ribitylamino)uracil. 5-Amino-6-(5'-phospho-D-ribitylamino)uracil + NADP+ <=> 5-Amino-6-(5'-phosphoribosylamino)uracil + NADPH + H+ (R03458, EC 1.1.1.193). Catalysed by diaminohydroxyphosphoribosylaminopyrimidine deaminase / 5-amino-6-(5-phosphoribosylamino)uracil reductase: ribD.
